One subsystem of Lactobacillus animalis strain 381-IL-28 (Tjmoutinho/Lactobacillus), a genome-scale metabolic model of Ligilactobacillus animalis: 3 reactions and 7 genes.
The model file names no subsystems; reactions are grouped by the subsystem or pathway that their identifiers have in BiGG, VMH, KEGG or MetaCyc, so a group may be only a fragment of its pathway.

1. ATP:glycerol 3-phosphotransferase, EC 2.7.1.30
   ATP + Glycerol <=> ADP + H+ + Glycerol-3-phosphate  (cytosol)
   Genes: 1605_._9_._peg_._1250

2. Glycerol:NAD+ oxidoreductase, EC 1.1.1.-, 1.1.1.1, 1.1.1.21
   NAD + Glycerol <=> NADH + H+ + D-Glyceraldehyde  (cytosol)
   Genes: 1605_._9_._peg_._1209 or 1605_._9_._peg_._1333 or 1605_._9_._peg_._1334 or 1605_._9_._peg_._1358 or 1605_._9_._peg_._512

3. Digalactosyl-diacylglycerol galactohydrolase, EC 3.2.1.22
   H2O + DGDG <=> Galactose + MGDG  (cytosol)
   Genes: 1605_._9_._peg_._1295

Subsystem: Glycerolipid metabolism